dTDP-alpha-D-mycaminose biosynthesis in an organism or community that the file does not name
Subsystem of 378_genome (pavan-kumar-s/community_modelling), a genome-scale metabolic model of an organism or community that the file does not name. It holds 3 reactions and 7 genes.

1. dTTP:alpha-D-glucose-1-phosphate thymidylyltransferase, EC 2.7.7.24
   Glucose-1-phosphate + TTP <-> PPi + dTDPglucose  (cytosol)
   Genes: NODE_1_385551_386420 or NODE_1_1635651_1634779 or NODE_3_423782_422913
   KEGG R02328; MetaNetX MNXR99846

2. dTDPglucose 4,6-hydro-lyase, EC 4.2.1.46
   dTDPglucose -> H2O + dTDP-4-oxo-6-deoxy-D-glucose  (cytosol)
   Genes: NODE_1_1633235_1632138 or NODE_1_1900802_1901905 or NODE_3_422858_421731
   KEGG R06513; MetaNetX MNXR104761

3. dTDP-3-amino-3,6-dideoxy-alpha-D-glucopyranose:2-oxoglutarate aminotransferase, EC 2.6.1.89
   L-Glutamate + dTDP-3-oxo-6-deoxy-D-glucose <-> 2-Oxoglutarate + dTDP-3-amino-3,6-dideoxy-D-glucose  (cytosol)
   Genes: NODE_2_487554_486535
   KEGG R06423; MetaNetX MNXR110239